One subsystem of AGORA 1.03 Eubacterium brachy ATCC 33089, a genome-scale metabolic model of Eubacterium brachy ATCC 33089: 14 reactions and 8 genes.

1. dihydrofolate synthase, EC 6.3.2.12, 6.3.2.17
   ATP + Dihydropteroate + L-glutamate(1-) -> ADP + 7,8-Dihydrofolate + H+ + phosphate  (cytosol)
   Genes: g.209880.CDS.1032 and g.209880.CDS.1032

2. dihydrofolate reductase
   7,8-Dihydrofolate + NADP+ <-> Folate + NADPH  (cytosol)
   Genes: g.209880.CDS.1075

3. Dihydrofolate Reductase, EC 1.5.1.3
   7,8-Dihydrofolate + H+ + NADPH <-> NADP+ + 5,6,7,8-Tetrahydrofolate  (cytosol)
   Genes: g.209880.CDS.1075

4. TetrahydrofolateL-glutamate gamma-ligase (ADP-forming), EC 6.3.2.17
   ATP + L-glutamate(1-) + 5,6,7,8-Tetrahydrofolate -> ADP + H+ + phosphate + Tetrahydrofolyl-[Glu](2)  (cytosol)
   Genes: g.209880.CDS.1032 and g.209880.CDS.1032

5. Formate-Tetrahydrofolate Ligase
   ATP + Formate + 5,6,7,8-Tetrahydrofolate -> 10-Formyltetrahydrofolate + ADP + phosphate  (cytosol)
   Genes: g.209880.CDS.1307

6. Folylpolyglutamate Synthetase (10Fthf)
   10-Formyltetrahydrofolate + ATP + 4 L-glutamate(1-) -> 10-formyltetrahydrofolate-[Glu](5) + ADP + 3 H2O + H+ + phosphate  (cytosol)
   Genes: g.209880.CDS.1032 and g.209880.CDS.1032

7. Methenyltetrahydrofolate Cyclohydrolase, EC 1.5.1.15, 3.5.4.9
   H2O + 5,10-Methenyltetrahydrofolate <-> 10-Formyltetrahydrofolate + H+  (cytosol)
   Genes: g.209880.CDS.1307 or (g.209880.CDS.1117 and g.209880.CDS.1117)

8. Glutamate formiminotransferase (EC 2.1.2.5) @ Glutamate formyltransferase
   5-Formiminotetrahydrofolate + L-glutamate(1-) <-> N-Formimidoyl-L-glutamate + H+ + 5,6,7,8-Tetrahydrofolate  (cytosol)
   Genes: g.209880.CDS.622 or g.209880.CDS.534

9. Glycine Cleavage System, EC 1.4.4.2, 1.8.1.4, 2.1.2.10
   Glycine + NAD+ + 5,6,7,8-Tetrahydrofolate -> CO2 + 5,10-Methylenetetrahydrofolate + NADH + Ammonium  (cytosol)
   Genes: g.209880.CDS.924

10. methylenetetrahydrofolate reductase NADPH2
   5-Methyltetrahydrofolate + NADP+ <-> 2 H+ + 5,10-Methylenetetrahydrofolate + NADPH  (cytosol)
   Genes: unknown gene

11. Methylenetetrahydrofolate Dehydrogenase (NADP), EC 1.5.1.5
   5,10-Methylenetetrahydrofolate + NADP+ <-> 5,10-Methenyltetrahydrofolate + NADPH  (cytosol)
   Genes: g.209880.CDS.1117 and g.209880.CDS.1117

12. aminomethyltransferase
   5-formyltetrahydrofolate(2-) + H+ <-> H2O + 5,10-Methenyltetrahydrofolate  (cytosol)
   Genes: g.209880.CDS.924

13. Formiminotetrahydrofolate Cyclodeaminase (Ec 4.3.1.4)
   5-Formiminotetrahydrofolate + 2 H+ <-> 5,10-Methenyltetrahydrofolate + Ammonium  (cytosol)
   Genes: g.209880.CDS.742

14. Methylenetetrahydrofolate Dehydrogenase (NAD), EC 1.5.1.15
   5,10-Methylenetetrahydrofolate + NAD+ <-> 5,10-Methenyltetrahydrofolate + NADH  (cytosol)

Subsystem: Folate metabolism